Lipids in Corynebacterium glutamicum
Subsystem of Corynebacterium glutamicum (jmcamza/biotech-strains-gems), a genome-scale metabolic model of Corynebacterium glutamicum. It holds 15 reactions and 2 genes.
The model file names no subsystems; reactions are grouped by the subsystem or pathway that their identifiers have in BiGG, VMH, KEGG or MetaCyc, so a group may be only a fragment of its pathway.

- Acetyl-CoA + Decanoyl CoA ⇌ 3-Oxododecanoyl-CoA + Coenzyme A in the cytosol. Acetyl CoA C acyltransferase  decanoyl CoA (EC 2.3.1.16), no gene assigned.
- Acetyl-CoA + Dodecanoyl CoA n C120CoA ⇌ 3-Oxotetradecanoyl-CoA + Coenzyme A in the cytosol. Acetyl CoA C acyltransferase  dodecanoyl CoA, no gene assigned.
- Nicotinamide adenine dinucleotide + Decanoyl CoA ⇌ Trans-Dec-2-enoyl-CoA + H+ + Nicotinamide adenine dinucleotide - reduced in the cytosol. Acyl CoA dehydrogenase  decanoyl CoA (EC 1.1.1, 1.3.99.3), no gene assigned.
- Nicotinamide adenine dinucleotide + Dodecanoyl CoA n C120CoA ⇌ H+ + Nicotinamide adenine dinucleotide - reduced + Trans Dodec 2 enoyl CoA in the cytosol. Acyl CoA dehydrogenase  dodecanoyl CoA, no gene assigned.
- ATP + Coenzyme A + Fatty acid (Iso-C14:0) → AMP + Diphosphate + Iso C140 CoA in the cytosol. Fatty acid  CoA ligase  Iso C140, encoded by WP_038582223.1 or WP_038582534.1.
- 0.1 Palmitoyl-CoA (n-C16:0CoA) + 0.03 Tetradecanoyl-CoA (n-C14:0CoA) + 0.01 1 Acyl sn glycerol 3 phsophate + 0.07 Iso C170 CoA + 0.17 Anteiso C170 CoA + 0.01 Iso C140 CoA + 0.2 Iso C150 CoA + 0.34 Anteiso C150 CoA + 0.05 Iso C160 CoA + 0.03 Stearyl CoA n C180CoA ⇌ Coenzyme A + 0.01 1 2 diacyl sn glycerol 3 phosphate in the cytosol. 1 acylglycerol 3 phosphate O acyltransferase, no gene assigned.
- H2O + 0.01 1 2 diacyl sn glycerol 3 phosphate → Phosphate + 0.01 1 2 diacylglycerol in the cytosol. Phosphatidic acid phosphatase, no gene assigned.
- 2 UDPglucose + 0.01 1 2 diacylglycerol → 2 H+ + 2 UDP + 0.01 Diglucosyl 1 2 diacylglycerol in the cytosol. UDP glucosyltransferase  diglucosyl, no gene assigned.
- Glycerol 3-phosphate + 0.1 Palmitoyl-CoA (n-C16:0CoA) + 0.03 Tetradecanoyl-CoA (n-C14:0CoA) + 0.07 Iso C170 CoA + 0.17 Anteiso C170 CoA + 0.01 Iso C140 CoA + 0.2 Iso C150 CoA + 0.34 Anteiso C150 CoA + 0.05 Iso C160 CoA + 0.03 Stearyl CoA n C180CoA → Coenzyme A + 0.01 1 Acyl sn glycerol 3 phsophate in the cytosol. Glycerol 3 phosphate O acyltransferase, no gene assigned.
- ATP + Coenzyme A + Fatty acid (Anteiso-C15:0) → AMP + Diphosphate + Anteiso C150 CoA in the cytosol. Fatty acid  CoA ligase  anteiso C150, encoded by WP_038582223.1 or WP_038582534.1.
- ATP + Coenzyme A + Fatty acid (Iso-C15:0) → AMP + Diphosphate + Iso C150 CoA in the cytosol. Fatty acid  CoA ligase  Iso C150, encoded by WP_038582223.1 or WP_038582534.1.
- ATP + Coenzyme A + Fatty acid (iso-C16:0) → AMP + Diphosphate + Iso C160 CoA in the cytosol. Fatty acid  CoA ligase  Iso C160, encoded by WP_038582223.1 or WP_038582534.1.
- ATP + Coenzyme A + Fatty acid (Anteiso-C17:0) → AMP + Diphosphate + Anteiso C170 CoA in the cytosol. Fatty acid  CoA ligase  anteiso C170, encoded by WP_038582223.1 or WP_038582534.1.
- ATP + Coenzyme A + Fatty acid (Iso-C17:0) → AMP + Diphosphate + Iso C170 CoA in the cytosol. Fatty acid  CoA ligase  Iso C170, encoded by WP_038582223.1 or WP_038582534.1.
- Acetyl-CoA + 17 H+ + 6 Malonyl-CoA + 12 Nicotinamide adenine dinucleotide phosphate - reduced → 6 CO2 + 7 Coenzyme A + 5 H2O + 12 Nicotinamide adenine dinucleotide phosphate + Tetradecanoate (n-C14:0) in the cytosol. B-ketoacyl synthetase (n-C14:0) (EC 2.3.1.41), no gene assigned.

Genes: WP_038582223.1, WP_038582534.1